Biosynthesis of cofactors - Anthonomus grandis grandis (boll weevil)
KEGG pathway agrg01240
Organism: Anthonomus grandis grandis (boll weevil) (Eukaryotes > Animals > Insects > Coleoptera)
Projected from a reference pathway through KEGG orthologs, so not all of it need apply to this organism.
Only part of this genome's gene assignments is listed here.
Class: Pathway map

## Heme biosynthesis, animals and fungi, glycine => heme (module M00868, complete in this genome)
1) Glycine => 5-Aminolevulinate. Succinyl-CoA + Glycine <=> 5-Aminolevulinate + CoA + CO2 (R00830, EC 2.3.1.37). Catalysed by 5-aminolevulinate synthase: 126745535, 126748649.
2) 5-Aminolevulinate => Porphobilinogen. 2 5-Aminolevulinate <=> Porphobilinogen + 2 H2O (R00036, EC 4.2.1.24). Catalysed by porphobilinogen synthase: 126739724.
3) Porphobilinogen => Hydroxymethylbilane. 4 Porphobilinogen + H2O <=> Hydroxymethylbilane + 4 Ammonia (R00084, EC 2.5.1.61). Catalysed by hydroxymethylbilane synthase: l(3)02640 (126735573).
4) Hydroxymethylbilane => Uroporphyrinogen III. Hydroxymethylbilane <=> Uroporphyrinogen III + H2O (R03165, EC 4.2.1.75). Catalysed by uroporphyrinogen-III synthase: 126744460.
5) Uroporphyrinogen III => Coproporphyrinogen III. Uroporphyrinogen III <=> Coproporphyrinogen III + 4 CO2 (R03197, EC 4.1.1.37). Catalysed by uroporphyrinogen decarboxylase: 126748834.
6) Coproporphyrinogen III => Protoporphyrinogen IX. Coproporphyrinogen III + Oxygen <=> Protoporphyrinogen IX + 2 CO2 + 2 H2O (R03220, EC 1.3.3.3). Catalysed by coproporphyrinogen III oxidase: Coprox (126750455).
7) Protoporphyrinogen IX => Protoporphyrin. Protoporphyrinogen IX + 3 Oxygen <=> Protoporphyrin + 3 Hydrogen peroxide (R03222, EC 1.3.3.4). Catalysed by protoporphyrinogen/coproporphyrinogen III oxidase: 126741082.
8) Protoporphyrin => Heme. Protoporphyrin + Fe2+ <=> Heme + 2 H+ (R00310, EC 4.98.1.1). Catalysed by protoporphyrin/coproporphyrin ferrochelatase: 126738921.

## Ubiquinone biosynthesis, eukaryotes, 4-hydroxybenzoate + polyprenyl-PP => ubiquinone (module M00128, complete in this genome)
1) 4-Hydroxybenzoate + all-trans-Polyprenyl diphosphate => 4-Hydroxy-3-polyprenylbenzoate. all-trans-Polyprenyl diphosphate + 4-Hydroxybenzoate <=> 4-Hydroxy-3-polyprenylbenzoate + Diphosphate (R05000, EC 2.5.1.39). Catalysed by 4-hydroxybenzoate polyprenyltransferase: Coq2 (126734403).
2) 4-Hydroxy-3-polyprenylbenzoate => 3,4-Dihydroxy-5-polyprenylbenzoate. 4-Hydroxy-3-polyprenylbenzoate + 2 Reduced [2Fe-2S] ferredoxin + Oxygen + 2 H+ <=> 3,4-Dihydroxy-5-polyprenylbenzoate + 2 Oxidized [2Fe-2S] ferredoxin + H2O (R08770, EC 1.14.15.45). Catalysed by 4-hydroxy-3-polyprenylbenzoate 5-hydroxylase / 2-methoxy-6-polyprenylphenol 4-hydroxylase: Coq6 (126736228).
3) 3,4-Dihydroxy-5-polyprenylbenzoate => 3-Methoxy-4-hydroxy-5-polyprenylbenzoate. 3,4-Dihydroxy-5-polyprenylbenzoate + S-Adenosyl-L-methionine <=> 3-Methoxy-4-hydroxy-5-polyprenylbenzoate + S-Adenosyl-L-homocysteine (R08771, EC 2.1.1.114). Catalysed by polyprenyldihydroxybenzoate methyltransferase / 3-demethylubiquinol 3-O-methyltransferase: Coq3 (126735531).
4) 3-Methoxy-4-hydroxy-5-polyprenylbenzoate => 2-Polyprenyl-6-methoxyphenol. 3-Methoxy-4-hydroxy-5-polyprenylbenzoate <=> 2-Polyprenyl-6-methoxyphenol + CO2 (R08772, EC 4.1.1.130). Catalysed by 4-hydroxy-3-methoxy-5-polyprenylbenzoate decarboxylase: 126739104.
5) 2-Polyprenyl-6-methoxyphenol => 2-Methoxy-6-all-trans-polyprenyl-1,4-benzoquinol. 2-Polyprenyl-6-methoxyphenol + 2 Reduced [2Fe-2S] ferredoxin + Oxygen + 2 H+ <=> 2-Methoxy-6-all-trans-polyprenyl-1,4-benzoquinol + 2 Oxidized [2Fe-2S] ferredoxin + H2O (R13426, EC 1.14.15.46). Catalysed by 4-hydroxy-3-polyprenylbenzoate 5-hydroxylase / 2-methoxy-6-polyprenylphenol 4-hydroxylase: Coq6.
6) 2-Methoxy-6-all-trans-polyprenyl-1,4-benzoquinol => 5-Methoxy-2-methyl-3-(all-trans-polyprenyl)benzene-1,4-diol. S-Adenosyl-L-methionine + 2-Methoxy-6-all-trans-polyprenyl-1,4-benzoquinol <=> S-Adenosyl-L-homocysteine + 5-Methoxy-2-methyl-3-(all-trans-polyprenyl)benzene-1,4-diol (R09737, EC 2.1.1.201). Catalysed by 2-methoxy-6-polyprenyl-1,4-benzoquinol methylase: 126749403, 126750458.
7) 5-Methoxy-2-methyl-3-(all-trans-polyprenyl)benzene-1,4-diol => 2-Polyprenyl-3-methyl-6-methoxy-1,4-benzoquinone. Reaction R13456.
8) 2-Polyprenyl-3-methyl-6-methoxy-1,4-benzoquinone => 2-Polyprenyl-3-methyl-5-hydroxy-6-methoxy-1,4-benzoquinone. 2-Polyprenyl-3-methyl-6-methoxy-1,4-benzoquinone + NADH + Oxygen <=> 2-Polyprenyl-3-methyl-5-hydroxy-6-methoxy-1,4-benzoquinone + NAD+ + H2O (R13408, EC 1.14.13.253). Catalysed by 3-demethoxyubiquinone 3-hydroxylase (NADH): Coq7 (126742671).
9) 2-Polyprenyl-3-methyl-5-hydroxy-6-methoxy-1,4-benzoquinone => Ubiquinone. 2-Polyprenyl-3-methyl-5-hydroxy-6-methoxy-1,4-benzoquinone + S-Adenosyl-L-methionine <=> Ubiquinone + S-Adenosyl-L-homocysteine (R08781, EC 2.1.1.64). Catalysed by polyprenyldihydroxybenzoate methyltransferase / 3-demethylubiquinol 3-O-methyltransferase: Coq3.

## Adenine ribonucleotide biosynthesis, IMP => ADP,ATP (module M00049, complete in this genome)
1) IMP => N6-(1,2-Dicarboxyethyl)-AMP. GTP + IMP + L-Aspartate <=> GDP + Orthophosphate + N6-(1,2-Dicarboxyethyl)-AMP (R01135, EC 6.3.4.4). Catalysed by adenylosuccinate synthase: 126750298.
2) N6-(1,2-Dicarboxyethyl)-AMP => AMP. N6-(1,2-Dicarboxyethyl)-AMP <=> Fumarate + AMP (R01083, EC 4.3.2.2). Catalysed by adenylosuccinate lyase: 126737126.
3) AMP => ADP. ATP + AMP <=> 2 ADP (R00127, EC 2.7.4.3). Catalysed by adenylate kinase: 126739411, 126740412, Ak1 (126743644), Ak2 (126748230); adenylate kinase: Ak6 (126747656). Alternatively: Nucleoside triphosphate + AMP <=> NDP + ADP (R00333, EC 2.7.4.10). Catalysed by nucleoside-triphosphate--adenylate kinase: Ak3 (126748231).
4) ADP => ATP. ATP + NDP <=> ADP + Nucleoside triphosphate (R00331, EC 2.7.4.6). Catalysed by nucleoside-diphosphate kinase: 126736258, awd (126739105), 126739886.

## Pyrimidine ribonucleotide biosynthesis, UMP => UDP/UTP,CDP/CTP (module M00052, complete in this genome)
1) UMP <=> UDP. ATP + UMP <=> ADP + UDP (R00158, EC 2.7.4.14). Catalysed by UMP-CMP kinase: Dak1 (126746756).
2) UDP <=> UTP. ATP + UDP <=> ADP + UTP (R00156, EC 2.7.4.6). Catalysed by nucleoside-diphosphate kinase: 126736258, awd, 126739886.
3) UTP => CTP. ATP + UTP + Ammonia <=> ADP + Orthophosphate + CTP (R00571, EC 6.3.4.2). Catalysed by CTP synthase: 126733701. Alternatively: ATP + UTP + L-Glutamine + H2O <=> ADP + Orthophosphate + CTP + L-Glutamate (R00573, EC 6.3.4.2). Catalysed by CTP synthase: 126733701.
4) CTP <=> CDP. ATP + CDP <=> ADP + CTP (R00570, EC 2.7.4.6). Catalysed by nucleoside-diphosphate kinase: 126736258, awd, 126739886.

## C1-unit interconversion, eukaryotes (module M00141, complete in this genome)
1) Tetrahydrofolate => 5,10-Methylenetetrahydrofolate. 5,10-Methylenetetrahydrofolate + Glycine + H2O <=> Tetrahydrofolate + L-Serine (R00945, EC 2.1.2.1). Catalysed by glycine hydroxymethyltransferase: Shmt (126737019).
2) 5,10-Methylenetetrahydrofolate <=> 5,10-Methenyltetrahydrofolate. 5,10-Methylenetetrahydrofolate + NADP+ <=> 5,10-Methenyltetrahydrofolate + NADPH (R01220, EC 1.5.1.5). Catalysed by methylenetetrahydrofolate dehydrogenase (NADP+) / methenyltetrahydrofolate cyclohydrolase / formyltetrahydrofolate synthetase: pug (126735876). Alternatively: 5,10-Methylenetetrahydrofolate + NAD+ <=> 5,10-Methenyltetrahydrofolate + NADH (R01218, EC 1.5.1.15). Catalysed by methylenetetrahydrofolate dehydrogenase(NAD+) / 5,10-methenyltetrahydrofolate cyclohydrolase: Nmdmc (126737793).
3) 5,10-Methenyltetrahydrofolate <=> 10-Formyltetrahydrofolate. 5,10-Methenyltetrahydrofolate + H2O <=> 10-Formyltetrahydrofolate + H+ (R01655, EC 3.5.4.9). Catalysed by methylenetetrahydrofolate dehydrogenase (NADP+) / methenyltetrahydrofolate cyclohydrolase / formyltetrahydrofolate synthetase: pug; methylenetetrahydrofolate dehydrogenase(NAD+) / 5,10-methenyltetrahydrofolate cyclohydrolase: Nmdmc.
4) 10-Formyltetrahydrofolate => Tetrahydrofolate. Tetrahydrofolate + Formate + ATP <=> ADP + Orthophosphate + 10-Formyltetrahydrofolate (R00943, EC 6.3.4.3). Catalysed by methylenetetrahydrofolate dehydrogenase (NADP+) / methenyltetrahydrofolate cyclohydrolase / formyltetrahydrofolate synthetase: pug.

## Coenzyme A biosynthesis, pantothenate => CoA (module M00120, complete in this genome)
1) Pantothenate => D-4'-Phosphopantothenate. ATP + Pantothenate <=> ADP + D-4'-Phosphopantothenate (R03018, EC 2.7.1.33). Catalysed by type II pantothenate kinase: fbl (126736328), 126745765.
2) D-4'-Phosphopantothenate => (R)-4'-Phosphopantothenoyl-L-cysteine. ATP + D-4'-Phosphopantothenate + L-Cysteine <=> AMP + Diphosphate + (R)-4'-Phosphopantothenoyl-L-cysteine (R04230, EC 6.3.2.51). Catalysed by phosphopantothenate---cysteine ligase (ATP): 126750291.
3) (R)-4'-Phosphopantothenoyl-L-cysteine => Pantetheine 4'-phosphate. (R)-4'-Phosphopantothenoyl-L-cysteine <=> Pantetheine 4'-phosphate + CO2 (R03269, EC 4.1.1.36). Catalysed by phosphopantothenoylcysteine decarboxylase: 126747358.
4) Pantetheine 4'-phosphate => Dephospho-CoA. ATP + Pantetheine 4'-phosphate <=> Diphosphate + Dephospho-CoA (R03035, EC 2.7.7.3). Catalysed by phosphopantetheine adenylyltransferase / dephospho-CoA kinase: 126734712.
5) Dephospho-CoA => CoA. ATP + Dephospho-CoA <=> ADP + CoA (R00130, EC 2.7.1.24). Catalysed by phosphopantetheine adenylyltransferase / dephospho-CoA kinase: 126734712.

## Molybdenum cofactor biosynthesis, GTP => molybdenum cofactor (module M00880, complete in this genome)
1) GTP => (8S)-3',8-Cyclo-7,8-dihydroguanosine 5'-triphosphate. GTP + S-Adenosyl-L-methionine + Reduced acceptor <=> (8S)-3',8-Cyclo-7,8-dihydroguanosine 5'-triphosphate + 5'-Deoxyadenosine + L-Methionine + Acceptor (R09394, EC 4.1.99.22). Catalysed by GTP 3',8-cyclase / cyclic pyranopterin monophosphate synthase: Mocs1 (126747127).
2) (8S)-3',8-Cyclo-7,8-dihydroguanosine 5'-triphosphate => Precursor Z. (8S)-3',8-Cyclo-7,8-dihydroguanosine 5'-triphosphate + H2O <=> Precursor Z + Diphosphate (R11372, EC 4.6.1.17). Catalysed by GTP 3',8-cyclase / cyclic pyranopterin monophosphate synthase: Mocs1.
3) Precursor Z => Molybdopterin. Precursor Z + 2 Thiocarboxy-[sulfur-carrier protein] <=> Molybdopterin + 2 Sulfur-carrier protein (R09395, EC 2.8.1.12). Catalysed by molybdopterin synthase catalytic subunit: Mocs2B (126750683).
4) Molybdopterin => Adenylated molybdopterin. ATP + Molybdopterin <=> Diphosphate + Adenylated molybdopterin (R09726, EC 2.7.7.75). Catalysed by gephyrin: cin (126749937).
5) Adenylated molybdopterin => Molybdoenzyme molybdenum cofactor. Adenylated molybdopterin + Molybdate <=> Molybdoenzyme molybdenum cofactor + AMP + H2O (R09735, EC 2.10.1.1). Catalysed by gephyrin: cin.

## Glutathione biosynthesis, glutamate => glutathione (module M00118, complete in this genome)
1) L-Glutamate => gamma-L-Glutamyl-L-cysteine. ATP + L-Glutamate + L-Cysteine <=> ADP + Orthophosphate + gamma-L-Glutamyl-L-cysteine (R00894, EC 6.3.2.2). Catalysed by glutamate---cysteine ligase catalytic subunit: 126745625; glutamate---cysteine ligase regulatory subunit: Gclm (126736474).
2) gamma-L-Glutamyl-L-cysteine => Glutathione. ATP + gamma-L-Glutamyl-L-cysteine + Glycine <=> ADP + Orthophosphate + Glutathione (R00497, EC 6.3.2.3). Catalysed by glutathione synthase: 126750105.

## Lipoic acid biosynthesis, eukaryotes, octanoyl-ACP => dihydrolipoyl-H (module M00882, complete in this genome)
1) Octanoyl-[acp] => [Glycine cleavage system H]-N6-octanoyl-L-lysine. Octanoyl-[acp] + Glycine cleavage system H <=> [Glycine cleavage system H]-N6-octanoyl-L-lysine + Acyl-carrier protein (R12428, EC 2.3.1.181). Catalysed by lipoyl(octanoyl) transferase 2: Lipt2 (126741189).
2) [Glycine cleavage system H]-N6-octanoyl-L-lysine => Dihydrolipoylprotein. [Glycine cleavage system H]-N6-octanoyl-L-lysine + [Fe-S] cluster scaffold protein carrying a [4Fe-4S]2+ cluster + 2 S-Adenosyl-L-methionine + 2 Reduced [2Fe-2S] ferredoxin + 8 H+ <=> Dihydrolipoylprotein + [Fe-S] cluster scaffold protein + 2 Hydrogen sulfide + 4 Fe2+ + 2 L-Methionine + 2 5'-Deoxyadenosine + 2 Oxidized [2Fe-2S] ferredoxin (R12424, EC 2.8.1.8). Catalysed by lipoyl synthase: Las (126743232).

## Ascorbate biosynthesis, animals, glucose-1P => ascorbate (module M00129, partly present)
1) D-Glucose 1-phosphate => UDP-glucose. UTP + D-Glucose 1-phosphate <=> Diphosphate + UDP-glucose (R00289, EC 2.7.7.9). Catalysed by UTP--glucose-1-phosphate uridylyltransferase: 126736893.
2) UDP-glucose => UDP-glucuronate. UDP-glucose + H2O + 2 NAD+ <=> UDP-glucuronate + 2 NADH + 2 H+ (R00286, EC 1.1.1.22). Catalysed by UDPglucose 6-dehydrogenase: sgl (126739676).
3) UDP-glucuronate => beta-D-Glucuronoside. UDP-glucuronate + ROH <=> UDP + beta-D-Glucuronoside (R01383, EC 2.4.1.17). Catalysed by glucuronosyltransferase: 126735957, 126739701, 126740874, 126741165, Ugt36E1 (126742913), 126747290, 126747293, 126747552, 126747833, 126749482, 126750108, 126750350.
4) beta-D-Glucuronoside => D-Glucuronate. H2O + beta-D-Glucuronoside <=> D-Glucuronate + Alcohol (R01478, EC 3.2.1.31). Catalysed by beta-glucuronidase: 126741183, 126741345, 126744031.
5) D-Glucuronate => L-Gulonate. L-Gulonate + NADP+ <=> D-Glucuronate + NADPH + H+ (R01481, EC 1.1.1.2). Catalysed by alcohol dehydrogenase (NADP+): 126736395, 126748758.
6) L-Gulonate => L-Gulono-1,4-lactone. L-Gulono-1,4-lactone + H2O <=> L-Gulonate (R02933, EC 3.1.1.17). Catalysed by gluconolactonase: 126740457, 126741858.
7) L-Gulono-1,4-lactone => Ascorbate. Reaction R03184 then R00647 or R10053.

## De novo pyrimidine biosynthesis, glutamine (+ PRPP) => UMP (module M00051, partly present)
1) L-Glutamine => Carbamoyl phosphate. 2 ATP + L-Glutamine + HCO3- + H2O <=> 2 ADP + Orthophosphate + L-Glutamate + Carbamoyl phosphate (R00575, EC 6.3.5.5). Catalysed by carbamoyl-phosphate synthase / aspartate carbamoyltransferase / dihydroorotase: rudimentary (126746370).
2) Carbamoyl phosphate => N-Carbamoyl-L-aspartate. Carbamoyl phosphate + L-Aspartate <=> Orthophosphate + N-Carbamoyl-L-aspartate (R01397, EC 2.1.3.2). Catalysed by carbamoyl-phosphate synthase / aspartate carbamoyltransferase / dihydroorotase: rudimentary.
3) N-Carbamoyl-L-aspartate => (S)-Dihydroorotate. (S)-Dihydroorotate + H2O <=> N-Carbamoyl-L-aspartate (R01993, EC 3.5.2.3). Catalysed by carbamoyl-phosphate synthase / aspartate carbamoyltransferase / dihydroorotase: rudimentary.
4) (S)-Dihydroorotate => Orotate. (S)-Dihydroorotate + Quinone <=> Orotate + Hydroquinone (R01868, EC 1.3.5.2). Catalysed by dihydroorotate dehydrogenase: Dhod (126740523).
5) Orotate + 5-Phospho-alpha-D-ribose 1-diphosphate => Orotidine 5'-phosphate. Orotidine 5'-phosphate + Diphosphate <=> Orotate + 5-Phospho-alpha-D-ribose 1-diphosphate (R01870, EC 2.4.2.10). Catalysed by uridine monophosphate synthetase: 126734347.
6) Orotidine 5'-phosphate => UMP. Orotidine 5'-phosphate <=> UMP + CO2 (R00965, EC 4.1.1.23). Catalysed by uridine monophosphate synthetase: 126734347.

## Heme biosynthesis, bacteria, glutamyl-tRNA => coproporphyrin III => heme (module M00926, partly present)
1) L-Glutamyl-tRNA(Glu) => (S)-4-Amino-5-oxopentanoate. Reaction R04109.
2) (S)-4-Amino-5-oxopentanoate => 5-Aminolevulinate. Reaction R02272.
3) 5-Aminolevulinate => Porphobilinogen. Reaction R00036 (126739724), as in step 2 of module M00868.
4) Porphobilinogen => Hydroxymethylbilane. Reaction R00084 (l(3)02640), as in step 3 of module M00868.
5) Hydroxymethylbilane => Uroporphyrinogen III. Reaction R03165 (126744460), as in step 4 of module M00868.
6) Uroporphyrinogen III => Coproporphyrinogen III. Reaction R03197 (126748834), as in step 5 of module M00868.
7) Coproporphyrinogen III => Coproporphyrin III. Coproporphyrinogen III + 3 Oxygen <=> Coproporphyrin III + 3 Hydrogen peroxide (R04178, EC 1.3.3.15). Catalysed by protoporphyrinogen/coproporphyrinogen III oxidase: 126741082.
8) Coproporphyrin III => Fe-coproporphyrin III. Fe-coproporphyrin III + 2 H+ <=> Coproporphyrin III + Fe2+ (R11329, EC 4.99.1.9). Catalysed by protoporphyrin/coproporphyrin ferrochelatase: 126738921.
9) Fe-coproporphyrin III => Heme. Reaction R11522.

## NAD biosynthesis, tryptophan => quinolinate => NAD (module M00912, partly present)
1) L-Tryptophan => L-Formylkynurenine. L-Tryptophan + Oxygen <=> L-Formylkynurenine (R00678, EC 1.13.11.11). Catalysed by tryptophan 2,3-dioxygenase: vermilion (126735360).
2) L-Formylkynurenine => L-Kynurenine. L-Formylkynurenine + H2O <=> Formate + L-Kynurenine (R01959, EC 3.5.1.9). Catalysed by arylformamidase: 126740990.
3) L-Kynurenine => 3-Hydroxy-L-kynurenine. L-Kynurenine + Oxygen + NADPH + H+ <=> 3-Hydroxy-L-kynurenine + NADP+ + H2O (R01960, EC 1.14.13.9). Catalysed by kynurenine 3-monooxygenase: cn (126733963).
4) 3-Hydroxy-L-kynurenine => 3-Hydroxyanthranilate. Reaction R02668.
5) 3-Hydroxyanthranilate => 2-Amino-3-carboxymuconate semialdehyde. Reaction R02665.
6) 2-Amino-3-carboxymuconate semialdehyde => Quinolinate. Quinolinate + H2O <=> 2-Amino-3-carboxymuconate semialdehyde (R04293). Non-enzymatic.
7) Quinolinate => Nicotinate D-ribonucleotide. Reaction R03348.
8) Nicotinate D-ribonucleotide => Deamino-NAD+. ATP + Nicotinate D-ribonucleotide <=> Diphosphate + Deamino-NAD+ (R03005, EC 2.7.7.1, 2.7.7.18). Catalysed by nicotinamide mononucleotide adenylyltransferase: Nmnat (126749084).
9) Deamino-NAD+ => NAD+. ATP + Deamino-NAD+ + L-Glutamine + H2O <=> AMP + Diphosphate + NAD+ + L-Glutamate (R00257, EC 6.3.5.1). Catalysed by NAD+ synthase (glutamine-hydrolysing): 126741180.

## Further reactions
  L-Glutamate => L-Glutamyl-tRNA(Glu). tRNA(Glu) + L-Glutamate + ATP <=> L-Glutamyl-tRNA(Glu) + Diphosphate + AMP (R05578, EC 6.1.1.17). Catalysed by glutamyl-tRNA synthetase: GluRS-m (126743816); bifunctional glutamyl/prolyl-tRNA synthetase: 126750702.
  Malonyl-[acp] methyl ester => 3-Ketoglutaryl-[acp] methyl ester. Malonyl-[acp] methyl ester + Malonyl-[acyl-carrier protein] <=> 3-Ketoglutaryl-[acp] methyl ester + CO2 + Acyl-carrier protein (R10115, EC 2.3.1.179). Catalysed by 3-oxoacyl-[acyl-carrier-protein] synthase II: 126746075.
  Glutaryl-[acp] methyl ester => 3-Ketopimeloyl-[acp] methyl ester. Glutaryl-[acp] methyl ester + Malonyl-[acyl-carrier protein] <=> 3-Ketopimeloyl-[acp] methyl ester + CO2 + Acyl-carrier protein (R10119, EC 2.3.1.179). Catalysed by 3-oxoacyl-[acyl-carrier-protein] synthase II: 126746075.
  Riboflavin => FMN. ATP + Riboflavin <=> ADP + FMN (R00549, EC 2.7.1.26). Catalysed by riboflavin kinase: 126736906.
  FMN => FAD. ATP + FMN <=> Diphosphate + FAD (R00161, EC 2.7.7.2). Catalysed by FAD synthetase: 126741859.
  5-Methoxy-2-methyl-3-(all-trans-polyprenyl)benzene-1,4-diol => 3-Demethylubiquinol. 5-Methoxy-2-methyl-3-(all-trans-polyprenyl)benzene-1,4-diol + Reduced acceptor + Oxygen <=> 3-Demethylubiquinol + Acceptor + H2O (R12067, EC 1.14.99.60). Catalysed by 3-demethoxyubiquinol 3-hydroxylase: Coq7.
  Cob(II)yrinate a,c diamide => Adenosyl cobyrinate a,c diamide. 2 ATP + 2 Cob(II)yrinate a,c diamide + [Reduced NADPH---hemoprotein reductase] <=> 2 Triphosphate + 2 Adenosyl cobyrinate a,c diamide + [Oxidized NADPH---hemoprotein reductase] (R12184, EC 2.5.1.17). Catalysed by cob(I)alamin adenosyltransferase: 126740525.
  D-Fructose 6-phosphate => D-Mannose 6-phosphate. D-Mannose 6-phosphate <=> D-Fructose 6-phosphate (R00772, EC 5.3.1.8). Catalysed by mannose-6-phosphate isomerase: Mpi (126746432).
  D-Mannose 6-phosphate <=> D-Mannose 1-phosphate (R01818, EC 5.4.2.8). Catalysed by phosphomannomutase: 126740299.
  D-Mannose 1-phosphate => GDP-mannose. GTP + D-Mannose 1-phosphate <=> Diphosphate + GDP-mannose (R00885, EC 2.7.7.13). Catalysed by mannose-1-phosphate guanylyltransferase: Gmppb (126740473), Gmppa (126744257).
  Dihydropteroate => Dihydrofolate. ATP + Dihydropteroate + L-Glutamate <=> ADP + Orthophosphate + Dihydrofolate (R02237, EC 6.3.2.17). Catalysed by folylpolyglutamate synthase: Fpgs1 (126733726).
  Dihydrofolate <=> Tetrahydrofolate. Tetrahydrofolate + NAD+ <=> Dihydrofolate + NADH + H+ (R00936, EC 1.5.1.3). Catalysed by dihydrofolate reductase: 126734449, 126734450, 126736378, 126736880.
  Dihydrofolate <=> Tetrahydrofolate. Tetrahydrofolate + NADP+ <=> Dihydrofolate + NADPH + H+ (R00939, EC 1.5.1.3). Catalysed by dihydrofolate reductase: 126734449, 126734450, 126736378, 126736880.
  2-Oxo-3-hydroxy-4-phosphobutanoate <=> O-Phospho-4-hydroxy-L-threonine. O-Phospho-4-hydroxy-L-threonine + 2-Oxoglutarate <=> 2-Oxo-3-hydroxy-4-phosphobutanoate + L-Glutamate (R05085, EC 2.6.1.52). Catalysed by phosphoserine aminotransferase: 126741178, 126741293.
  Pyridoxine phosphate => Pyridoxal phosphate. Pyridoxine phosphate + Oxygen <=> Hydrogen peroxide + Pyridoxal phosphate (R00278, EC 1.4.3.5). Catalysed by pyridoxamine 5'-phosphate oxidase: 126741013, 126746355.
  Thiamin monophosphate => Thiamine. Thiamin monophosphate + H2O <=> Thiamine + Orthophosphate (R02135, EC 3.1.3.1). Catalysed by alkaline phosphatase: 126738776, 126743431, 126744709.
  Thiamine => Thiamin diphosphate. ATP + Thiamine <=> AMP + Thiamin diphosphate (R00619, EC 2.7.6.2). Catalysed by thiamine pyrophosphokinase: 126740963.
  L-Valine <=> 3-Methyl-2-oxobutanoic acid. L-Valine + 2-Oxoglutarate <=> 3-Methyl-2-oxobutanoic acid + L-Glutamate (R01214, EC 2.6.1.42). Catalysed by branched-chain amino acid aminotransferase: Bcat (126734609).
  3-Aminopropanal => beta-Alanine. 3-Aminopropanal + NAD+ + H2O <=> beta-Alanine + NADH + H+ (R00904, EC 1.2.1.3). Catalysed by aldehyde dehydrogenase (NAD+): 126734340, 126746954.
  [Lipoyl-carrier protein E2]-N6-octanoyl-L-lysine => Enzyme N6-(dihydrolipoyl)lysine. [Lipoyl-carrier protein E2]-N6-octanoyl-L-lysine + [Fe-S] cluster scaffold protein carrying a [4Fe-4S]2+ cluster + 2 S-Adenosyl-L-methionine + 2 Reduced [2Fe-2S] ferredoxin + 8 H+ <=> Enzyme N6-(dihydrolipoyl)lysine + [Fe-S] cluster scaffold protein + 2 Hydrogen sulfide + 4 Fe2+ + 2 L-Methionine + 2 5'-Deoxyadenosine + 2 Oxidized [2Fe-2S] ferredoxin (R12423, EC 2.8.1.8). Catalysed by lipoyl synthase: Las.
  7,8-Dihydroneopterin 3'-triphosphate => 7,8-Dihydroneopterin. 7,8-Dihydroneopterin 3'-triphosphate + 3 H2O <=> 7,8-Dihydroneopterin + 3 Orthophosphate (R04620, EC 3.1.3.1). Catalysed by alkaline phosphatase: 126738776, 126743431, 126744709.
  Vitamin K1 epoxide => Phylloquinone. Phylloquinone + Oxidized dithiothreitol + H2O <=> Vitamin K1 epoxide + Dithiothreitol (R03511, EC 1.17.4.4). Catalysed by vitamin-K-epoxide reductase (warfarin-sensitive): Vkor (126737622).
  Heme => Heme O. Heme + H2O + trans,trans-Farnesyl diphosphate <=> Heme O + Diphosphate (R07411, EC 2.5.1.141). Catalysed by heme o synthase: Cox10 (126748976).
  Heme O => Heme A. Heme O + H2O + 2 Acceptor <=> Heme A + 2 Reduced acceptor (R07412, EC 1.17.99.9). Catalysed by heme a synthase: 126734391.
  GTP => 7,8-Dihydroneopterin 3'-triphosphate. GTP + H2O <=> 7,8-Dihydroneopterin 3'-triphosphate + Formate (R00424, EC 3.5.4.16). Catalysed by GTP cyclohydrolase IA: 126747460, 126747685, 126747686.
  7,8-Dihydroneopterin 3'-triphosphate => 6-Pyruvoyltetrahydropterin. 7,8-Dihydroneopterin 3'-triphosphate <=> 6-Pyruvoyltetrahydropterin + Triphosphate (R04286, EC 4.2.3.12). Catalysed by 6-pyruvoyltetrahydropterin/6-carboxytetrahydropterin synthase: purple (126750256).
  6-Pyruvoyltetrahydropterin => Tetrahydrobiopterin. Tetrahydrobiopterin + 2 NADP+ <=> 6-Pyruvoyltetrahydropterin + 2 NADPH + 2 H+ (R08208, EC 1.1.1.153). Catalysed by sepiapterin reductase: 126746458.
  2,3-Epoxymenaquinone => Menaquinone. 2,3-Epoxymenaquinone + Dithiothreitol <=> Menaquinone + Oxidized dithiothreitol + H2O (R09992, EC 1.17.4.4). Catalysed by vitamin-K-epoxide reductase (warfarin-sensitive): Vkor.
  NAD+ => NADP+. ATP + NAD+ <=> ADP + NADP+ (R00104, EC 2.7.1.23). Catalysed by NAD+ kinase: 126744913, Nadk2 (126750501).
  Dihydrofolate <=> Folate. Dihydrofolate + NAD+ <=> Folate + NADH + H+ (R02235, EC 1.5.1.3). Catalysed by dihydrofolate reductase: 126734449, 126734450, 126736378, 126736880.
  Folate => Tetrahydrofolate. Tetrahydrofolate + 2 NAD+ <=> Folate + 2 NADH + 2 H+ (R00937, EC 1.5.1.3). Catalysed by dihydrofolate reductase: 126734449, 126734450, 126736378, 126736880.
  Tetrahydrofolate <=> THF-L-glutamate. ATP + Tetrahydrofolate + L-Glutamate <=> ADP + Orthophosphate + THF-L-glutamate (R00942, EC 6.3.2.17). Catalysed by folylpolyglutamate synthase: Fpgs1.
  Folate => Tetrahydrofolate. Tetrahydrofolate + 2 NADP+ <=> Folate + 2 NADPH + 2 H+ (R00940, EC 1.5.1.3). Catalysed by dihydrofolate reductase: 126734449, 126734450, 126736378, 126736880.
  Dihydrofolate <=> Folate. Dihydrofolate + NADP+ <=> Folate + NADPH + H+ (R02236, EC 1.5.1.3). Catalysed by dihydrofolate reductase: 126734449, 126734450, 126736378, 126736880.
  Enzyme N6-(dihydrolipoyl)lysine <=> Enzyme N6-(lipoyl)lysine. Enzyme N6-(dihydrolipoyl)lysine + NAD+ <=> Enzyme N6-(lipoyl)lysine + NADH + H+ (R07618, EC 1.8.1.4). Catalysed by dihydrolipoyl dehydrogenase: 126736058.
  Pyridoxal <=> Pyridoxal phosphate. Pyridoxal phosphate + H2O <=> Pyridoxal + Orthophosphate (R00173, EC 3.1.3.74). Catalysed by pyridoxal phosphate phosphatase PHOSPHO2: 126740598.
  Pyridoxal <=> Pyridoxal phosphate. ATP + Pyridoxal <=> ADP + Pyridoxal phosphate (R00174, EC 2.7.1.35). Catalysed by pyridoxine kinase: 126745472.
  L-Methionine => S-Adenosyl-L-methionine. Orthophosphate + Diphosphate + S-Adenosyl-L-methionine <=> ATP + L-Methionine + H2O (R00177, EC 2.5.1.6). Catalysed by S-adenosylmethionine synthetase: 126733938.
  Nicotinate => Nicotinate D-ribonucleotide. Nicotinate D-ribonucleotide + Diphosphate + ADP + Orthophosphate <=> Nicotinate + 5-Phospho-alpha-D-ribose 1-diphosphate + ATP + H2O + H+ (R01724, EC 6.3.4.21). Catalysed by nicotinate phosphoribosyltransferase: 126748320, 126748400.
  Cob(I)alamin => Cobamide coenzyme. ATP + Cob(I)alamin <=> Triphosphate + Cobamide coenzyme (R01492, EC 2.5.1.17). Catalysed by cob(I)alamin adenosyltransferase: 126740525.
  Pyridoxine <=> Pyridoxine phosphate. ATP + Pyridoxine <=> ADP + Pyridoxine phosphate (R01909, EC 2.7.1.35). Catalysed by pyridoxine kinase: 126745472.
  Pyridoxine <=> Pyridoxine phosphate. Pyridoxine + Orthophosphate <=> Pyridoxine phosphate + H2O (R01911, EC 3.1.3.74). Catalysed by pyridoxal phosphate phosphatase PHOSPHO2: 126740598.
  Retinol <=> Retinal. Retinol + NAD+ <=> Retinal + NADH + H+ (R02124, EC 1.1.1.105). Catalysed by all-trans-retinol dehydrogenase (NAD+): 126737764, 126737766, 126737874.
  3-(4-Hydroxyphenyl)pyruvate => Homogentisate. 3-(4-Hydroxyphenyl)pyruvate + Oxygen <=> Homogentisate + CO2 (R02521, EC 1.13.11.27). Catalysed by 4-hydroxyphenylpyruvate dioxygenase: 126742193.
  L-Cysteine => [Enzyme]-S-sulfanylcysteine. [Enzyme]-cysteine + L-Cysteine <=> [Enzyme]-S-sulfanylcysteine + L-Alanine (R07460, EC 2.8.1.7). Catalysed by cysteine desulfurase: Nfs1 (126741667).
  Retinol <=> Retinal. Retinol + NADP+ <=> Retinal + NADPH + H+ (R08379, EC 1.1.1.300). Catalysed by retinol dehydrogenase 12: 126734177, 126738883, 126739202, 126742372, 126748364.
  7,8-Dihydrobiopterin => Tetrahydrobiopterin. Tetrahydrobiopterin + NADP+ <=> 7,8-Dihydrobiopterin + NADPH + H+ (R11765, EC 1.5.1.3). Catalysed by dihydrofolate reductase: 126734449, 126734450, 126736378, 126736880.
  THF-polyglutamate <=> THF-polyglutamate. ATP + THF-polyglutamate(n) + L-Glutamate <=> ADP + Orthophosphate + THF-polyglutamate(n+1) (R04241, EC 6.3.2.17). Catalysed by folylpolyglutamate synthase: Fpgs1.
  THF-polyglutamate => Tetrahydrofolate. THF-polyglutamate + (n-1) H2O <=> Tetrahydrofolate + (n-1) L-Glutamate (R04242, EC 3.4.19.9). Catalysed by gamma-glutamyl hydrolase: 126739310.

## Modules complete in this genome
  Ubiquinone biosynthesis, eukaryotes, 4-hydroxybenzoate + polyprenyl-PP => ubiquinone (M00128)
  Adenine ribonucleotide biosynthesis, IMP => ADP,ATP (M00049)
  Pyrimidine ribonucleotide biosynthesis, UMP => UDP/UTP,CDP/CTP (M00052)
  C1-unit interconversion, eukaryotes (M00141)
  Glutathione biosynthesis, glutamate => glutathione (M00118)
  Coenzyme A biosynthesis, pantothenate => CoA (M00120)
  Heme biosynthesis, animals and fungi, glycine => heme (M00868)
  Tetrahydrobiopterin biosynthesis, GTP => BH4 (M00842)
  Lipoic acid biosynthesis, eukaryotes, octanoyl-ACP => dihydrolipoyl-H (M00882)
  Lipoic acid biosynthesis, animals and bacteria, octanoyl-ACP => dihydrolipoyl-H => dihydrolipoyl-E2 (M00883)
  Molybdenum cofactor biosynthesis, GTP => molybdenum cofactor (M00880)
